A KEGG organism pathway
Organism: Candidatus Peribacter riflensis (Prokaryotes > Bacteria > Bacteria incertae sedis > Peribacter)
Genes are placed on KEGG's reference pathway by orthology. The organism may not use every step.
Only part of this genome's gene assignments is listed here.

## Reactions
Acetoacetyl-[acp] => (3R)-3-Hydroxybutanoyl-[acyl-carrier protein]. (3R)-3-Hydroxybutanoyl-[acyl-carrier protein] + NADP+ <=> Acetoacetyl-[acp] + NADPH + H+ (R04533, EC 1.1.1.100). Catalysed by 3-oxoacyl-[acyl-carrier protein] reductase: PeribacterA2_0619, PeribacterA2_0813.
3-Oxohexanoyl-[acp] => (3R)-3-Hydroxyhexanoyl-[acyl-carrier protein]. (3R)-3-Hydroxyhexanoyl-[acyl-carrier protein] + NADP+ <=> 3-Oxohexanoyl-[acp] + NADPH + H+ (R04953, EC 1.1.1.100). Catalysed by 3-oxoacyl-[acyl-carrier protein] reductase: PeribacterA2_0619, PeribacterA2_0813.
3-Oxooctanoyl-[acp] => (3R)-3-Hydroxyoctanoyl-[acyl-carrier protein]. (3R)-3-Hydroxyoctanoyl-[acyl-carrier protein] + NADP+ <=> 3-Oxooctanoyl-[acp] + NADPH + H+ (R04536, EC 1.1.1.100). Catalysed by 3-oxoacyl-[acyl-carrier protein] reductase: PeribacterA2_0619, PeribacterA2_0813.
3-Oxodecanoyl-[acp] => (3R)-3-Hydroxydecanoyl-[acyl-carrier protein]. (3R)-3-Hydroxydecanoyl-[acyl-carrier protein] + NADP+ <=> 3-Oxodecanoyl-[acp] + NADPH (R04534, EC 1.1.1.100). Catalysed by 3-oxoacyl-[acyl-carrier protein] reductase: PeribacterA2_0619, PeribacterA2_0813.
3-Oxododecanoyl-[acp] => (3R)-3-Hydroxydodecanoyl-[acyl-carrier protein]. (3R)-3-Hydroxydodecanoyl-[acyl-carrier protein] + NADP+ <=> 3-Oxododecanoyl-[acp] + NADPH + H+ (R04964, EC 1.1.1.100). Catalysed by 3-oxoacyl-[acyl-carrier protein] reductase: PeribacterA2_0619, PeribacterA2_0813.
3-Oxotetradecanoyl-[acp] => (3R)-3-Hydroxytetradecanoyl-[acyl-carrier protein]. (3R)-3-Hydroxytetradecanoyl-[acyl-carrier protein] + NADP+ <=> 3-Oxotetradecanoyl-[acp] + NADPH + H+ (R04566, EC 1.1.1.100). Catalysed by 3-oxoacyl-[acyl-carrier protein] reductase: PeribacterA2_0619, PeribacterA2_0813.
3-Oxohexadecanoyl-[acp] => (3R)-3-Hydroxypalmitoyl-[acyl-carrier protein]. (3R)-3-Hydroxypalmitoyl-[acyl-carrier protein] + NADP+ <=> 3-Oxohexadecanoyl-[acp] + NADPH + H+ (R04543, EC 1.1.1.100). Catalysed by 3-oxoacyl-[acyl-carrier protein] reductase: PeribacterA2_0619, PeribacterA2_0813.
3-Oxohexanoyl-CoA <=> Butanoyl-CoA + Acetyl-CoA. Acetyl-CoA + Butanoyl-CoA <=> CoA + 3-Oxohexanoyl-CoA (R01177, EC 2.3.1.9). Catalysed by acetyl-CoA C-acetyltransferase: PeribacterA2_0673.
Acetoacetyl-CoA <=> Acetyl-CoA. 2 Acetyl-CoA <=> CoA + Acetoacetyl-CoA (R00238, EC 2.3.1.9). Catalysed by acetyl-CoA C-acetyltransferase: PeribacterA2_0673.
3-Oxostearoyl-[acp] => (3R)-3-Hydroxyoctadecanoyl-[acyl-carrier protein]. 3-Oxostearoyl-[acp] + NADPH + H+ <=> (3R)-3-Hydroxyoctadecanoyl-[acyl-carrier protein] + NADP+ (R07763, EC 1.1.1.100). Catalysed by 3-oxoacyl-[acyl-carrier protein] reductase: PeribacterA2_0619, PeribacterA2_0813.

This pathway is Fatty acid metabolism - Candidatus Peribacter riflensis.
KEGG pathway prf01212
Class: Pathway map
